Cysteine and Methionine in an organism or community that the file does not name
Subsystem of iFap484 (opencobra/cobratoolbox), a genome-scale metabolic model of an organism or community that the file does not name. It holds 12 reactions and 14 genes.

- L-Serine_C3H7NO3 + Acetyl-CoA_C23H38N7O17P3S <=> Coenzyme A_C21H36N7O16P3S + O-Acetyl-L-serine_C5H9NO4 in the cytosol. serine O-acetyltransferase (EC 2.3.1.30), encoded by FAEPRAA2165_00336.
- Hydrogen sulfide_H2S + O-Acetyl-L-serine_C5H9NO4 => H+ + Acetate_C2H4O2 + L-Cysteine_C3H7NO2S in the cytosol. cysteine synthase (EC 2.5.1.47), encoded by FAEPRAA2165_02858 and FAEPRAA2165_03463.
- O-Acetyl-L-serine_C5H9NO4 + Thiosulfate_H2O3S2 <=> H+ + Acetate_C2H4O2 + S-sulfo-L-cysteine_C3H7NO5S2 in the cytosol. cysteine synthase B (EC 2.5.1.47), encoded by FAEPRAA2165_02858 and FAEPRAA2165_03463.
- H2O_H2O + L-Cystathionine_C7H14N2O4S => Ammonium_H3N + Pyruvate_C3H4O3 + L-Homocysteine_C4H9NO2S in the cytosol. cystathionine b-lyase (EC 4.4.1.8), encoded by FAEPRAA2165_00031 and FAEPRAA2165_01097.
- L-Homocysteine_C4H9NO2S + S-Methyl-L-methionine_C6H13NO2S => H+ + 2 L-Methionine_C5H11NO2S in the cytosol. Homocysteine Methyltransferase (EC 2.1.1.10), encoded by FAEPRAA2165_03498.
- ATP_C10H16N5O13P3 + H2O_H2O + L-Methionine_C5H11NO2S => Phosphate_H3O4P + Diphosphate_H4O7P2 + S-Adenosyl-L-methionine_C15H22N6O5S in the cytosol. methionine adenosyltransferase (EC 2.5.1.6), encoded by FAEPRAA2165_00344.
- L-Homocysteine_C4H9NO2S + S-Adenosyl-L-methionine_C15H22N6O5S => H+ + L-Methionine_C5H11NO2S + S-Adenosyl-L-homocysteine_C14H20N6O5S in the cytosol. homocysteine S-methyltransferase (EC 2.1.1.10), encoded by FAEPRAA2165_03498.
- H2O_H2O + S-Adenosyl-L-homocysteine_C14H20N6O5S => Adenine_C5H5N5 + S-Ribosyl-L-homocysteine_C9H17NO6S in the cytosol. S-adenosylhomocysteine nucleosidase (EC 3.2.2.9), encoded by FAEPRAA2165_02641.
- S-Ribosyl-L-homocysteine_C9H17NO6S => L-Homocysteine_C4H9NO2S + 4,5-dihydroxy-2,3-pentanedione_C5H8O4 in the cytosol. S-ribosylhomocysteine cleavage enzyme (EC 4.4.1.21), encoded by FAEPRAA2165_00968.
- L-Homocysteine_C4H9NO2S + 5-Methyltetrahydrofolate_C20H25N7O6 => H+ + L-Methionine_C5H11NO2S + 5,6,7,8-Tetrahydrofolate_C19H23N7O6 in the cytosol. methionine synthase (EC 2.1.1.13), encoded by FAEPRAA2165_02554 and FAEPRAA2165_02555.
- L-Homoserine_C4H9NO3 + Succinyl-CoA_C25H40N7O19P3S => Coenzyme A_C21H36N7O16P3S + O-Succinyl-L-homoserine_C8H13NO6 in the cytosol. homoserine O-succinyltransferase (EC 2.3.1.46), encoded by FAEPRAA2165_03037.
- Methanethiol_CH4S + O-Acetyl-L-homoserine_C6H11NO4 => Acetate_C2H4O2 + L-Methionine_C5H11NO2S in the cytosol. O-acetylhomoserine sulfhydrylase (EC 2.5.1.49), encoded by FAEPRAA2165_02558 and FAEPRAA2165_03036.

Genes: FAEPRAA2165_00336, FAEPRAA2165_02858, FAEPRAA2165_03463, FAEPRAA2165_00031, FAEPRAA2165_01097, FAEPRAA2165_02641, FAEPRAA2165_03037, FAEPRAA2165_00344, FAEPRAA2165_03498, FAEPRAA2165_02554, FAEPRAA2165_02555, FAEPRAA2165_00968, FAEPRAA2165_02558, FAEPRAA2165_03036